One subsystem of lane122s000535_bin.1.p (franciscozorrilla/soil_auxo), a genome-scale metabolic model of an organism or community that the file does not name: 12 reactions and 12 genes.
The model file names no subsystems; reactions are grouped by the subsystem or pathway that their identifiers have in BiGG, VMH, KEGG or MetaCyc, so a group may be only a fragment of its pathway.

reaction | equation | compartment | EC | gene rule | PMID
ATP synthase (four protons for one ATP) (periplasm) | ADP [cytosol] + 4 H+ [periplasm] + Phosphate [cytosol] <-> ATP [cytosol] + H2O [cytosol] + 3 H+ [cytosol] | several | 3.6.3.14 | NODE_15_length_82008_cov_140_716054_29 | -
NADH dehydrogenase (ubiquinone-8 ) | H+ + NADH + Ubiquinone-8 -> NAD+ + Ubiquinol-8 | cytosol | - | NODE_7_length_242333_cov_144_226550_153 | -
NADH dehydrogenase (demethylmenaquinone-8 & 0 protons) | 2-Demethylmenaquinone 8 + H+ + NADH -> 2-Demethylmenaquinol 8 + NAD+ | cytosol | - | NODE_7_length_242333_cov_144_226550_153 | -
NAD transhydrogenase | NAD+ + NADPH -> NADH + NADP+ | cytosol | 1.6.1.1, 1.6.1.2, 1.6.1.3 | NODE_4_length_322601_cov_160_998493_199 and NODE_4_length_322601_cov_160_998493_200 | -
Nitrite Reductase (NADH) | 5 H+ + 3 NADH + Nitrite -> 2 H2O + 3 NAD+ + Ammonium | cytosol | 1.7.1.15, 1.7.1.4 | NODE_2_length_433707_cov_141_771905_204 | -
Pyruvate oxidase | H2O + Pyruvate + Ubiquinone-8 -> Acetate + CO2 + Ubiquinol-8 | cytosol | - | NODE_22_length_27105_cov_141_915495_8 | -
Polyphosphate kinase | ATP + Phosphate -> ADP + Diphosphate | cytosol | - | NODE_14_length_87805_cov_157_870247_21 | -
Polyphosphate kinase | ATP + Diphosphate -> ADP + Inorganic triphosphate | cytosol | - | NODE_14_length_87805_cov_157_870247_21 | -
NAD(P) transhydrogenase (periplasm) | 2 H+ [periplasm] + NADH [cytosol] + NADP+ [cytosol] -> 2 H+ [cytosol] + NAD+ [cytosol] + NADPH [cytosol] | several | 1.6.1.1 | NODE_4_length_322601_cov_160_998493_199 and NODE_4_length_322601_cov_160_998493_200 | -
Thioredoxin reductase (NADPH) | H+ + NADPH + Oxidized thioredoxin -> NADP+ + Reduced thioredoxin | cytosol | 1.6.4.5, 1.8.1.9 | NODE_12_length_130056_cov_136_858723_86 or NODE_4_length_322601_cov_160_998493_247 or NODE_8_length_232305_cov_147_922064_167 | -
Cytochrome oxidase bd (menaquinol-8: 2 protons) (periplasm) | 2 H+ [cytosol] + Menaquinol 8 [cytosol] + 0.5 O2 [cytosol] -> H2O [cytosol] + 2 H+ [periplasm] + Menaquinone 8 [cytosol] | several | - | NODE_16_length_80079_cov_137_479913_69 and NODE_16_length_80079_cov_137_479913_70 | -
NADH dehydrogenase (menaquinone-8 & 0 protons) | H+ + Menaquinone 8 + NADH -> Menaquinol 8 + NAD+ | cytosol | - | NODE_7_length_242333_cov_144_226550_153 | -

Subsystem: Oxidative Phosphorylation